The Consensus Genome-Scale Metabolic Model of Yeast (hongzhonglu/digital_cell_course): Riboflavin metabolism
Organism: Saccharomyces cerevisiae S288C
10 reactions and 12 genes.

reaction | equation | compartment | EC | gene rule | PMID
r_0038: 3,4-dihydroxy-2-butanone-4-phosphate synthase | D-ribulose 5-phosphate -> 2-hydroxy-3-oxobutyl phosphate + formate + H+ | cytoplasm | 4.1.99.12 | RIB3 [YDR487C] | 12595523
r_0967: riboflavin synthase | 2-hydroxy-3-oxobutyl phosphate + 5-amino-6-(D-ribitylamino)uracil -> 6,7-dimethyl-8-(1-D-ribityl)lumazine + H+ + 2 H2O + phosphate | cytoplasm | 2.5.1.78 | RIB4 [YOL143C] | -
r_0968: riboflavin synthase | 2 6,7-dimethyl-8-(1-D-ribityl)lumazine + H+ -> 5-amino-6-(D-ribitylamino)uracil + riboflavin | cytoplasm | 2.5.1.9 | RIB5 [YBR256C] | -
r_4216: riboflavin-5-phosphate phosphohydrolase | FMN + H2O <-> phosphate + riboflavin | cytoplasm | 3.1.3.2 | DIA3 [YDL024C] | -
r_0116: acid phosphatase (secreted) | FMN + H2O -> phosphate + riboflavin | extracellular | 3.1.3.2 | PHO5 [YBR093C] or PHO11 [YAR071W] or PHO3 [YBR092C] or PHO12 [YHR215W] | 13405892
r_0440: FMN adenylyltransferase | ATP + FMN + H+ -> diphosphate + FAD | cytoplasm | 2.7.7.2 | FAD1 [YDL045C] | -
r_0525: GTP cyclohydrolase II | GTP + 3 H2O -> 2,5-diamino-4-hydroxy-6-(5-phosphoribosylamino)pyrimidine + diphosphate + formate + 2 H+ | cytoplasm | 3.5.4.25 | RIB1 [YBL033C] | -
r_0015: 2,5-diamino-6-ribosylamino-4(3H)-pyrimidinone 5'-phosphate reductase (NADPH) | 2,5-diamino-4-hydroxy-6-(5-phosphoribosylamino)pyrimidine + H+ + NADPH -> 2,5-diamino-6-(5-phosphono)ribitylamino-4(3H)-pyrimidinone + NADP(+) | cytoplasm | 1.1.1.302 | RIB7 [YBR153W] | 9068650
r_0014: 2,5-diamino-6-ribitylamino-4(3H)-pyrimidinone 5'-phosphate deaminase | 2,5-diamino-6-(5-phosphono)ribitylamino-4(3H)-pyrimidinone + H+ + H2O -> 5-amino-6-(5-phosphoribitylamino)uracil + ammonium | cytoplasm | 3.5.4.26, 5.4.99.28 | RIB2 [YOL066C] | 9068650
r_2030: pyrimidine phosphatase | 5-amino-6-(5-phosphoribitylamino)uracil + H2O -> 5-amino-6-(D-ribitylamino)uracil + phosphate | cytoplasm | - | - | -